KB1 (AGStecher/OMM12-Resource): ethylmalonyl-CoA pathway
Organism: Enterococcus faecalis
14 reactions and 3 genes.

1. Acetyl-CoA:acetyl-CoA C-acetyltransferase, EC 2.3.1.16, 2.3.1.9
   2 Acetyl-CoA <-> CoA + Acetoacetyl-CoA  (cytosol)
   Genes: QQR12065_1
   KEGG R00238; MetaNetX MNXR95194

2. (R)-3-Hydroxybutanoyl-CoA:NADP+ oxidoreductase, EC 1.1.1.36
   H+ + NADPH + Acetoacetyl-CoA -> NADP + (R)-3-Hydroxybutanoyl-CoA  (cytosol)
   Genes: QQR11102_1
   KEGG R01977; MetaNetX MNXR107256

3. (3R)-3-Hydroxybutanoyl-CoA hydro-lyase, EC 4.2.1.55
   (R)-3-Hydroxybutanoyl-CoA <-> H2O + Crotonyl-CoA  (cytosol)
   Genes: QQR12433_1
   KEGG R03027; MetaNetX MNXR107898

4. (S)-3-Hydroxybutanoyl-CoA hydro-lyase, EC 4.2.1.55
   (S)-3-Hydroxybutyryl-CoA <-> H2O + Crotonyl-CoA  (cytosol)
   Genes: QQR12433_1
   KEGG R03026; MetaNetX MNXR97883

5. rxn03874, EC 4.2.1.55
   H2O + H+ + Crotonyl-CoA <-> 3-Hydroxybutanoyl-CoA  (cytosol)
   Genes: QQR12433_1
   KEGG R05595; MetaNetX MNXR109706

6. (S)-3-Hydroxybutanoyl-CoA:NADP+ oxidoreductase, EC 1.1.1.36
   2 H+ + NADPH + Acetoacetyl-CoA -> NADP + 3-Hydroxybutanoyl-CoA  (cytosol)
   Genes: QQR11102_1
   KEGG R05576; MetaNetX MNXR109694

7. 3_Hydroxybutyryl_CoA_reductase, EC 1.1.1.36
   NAD + M_3_Hydroxybutyryl_CoA <-> 2 H+ + NADH + Acetoacetyl-CoA  (cytosol)
   Genes: QQR11102_1

8. butanoyl-CoA:acetyl-CoA C-butanoyltransferase, EC 2.3.1.9, 2.3.1.16
   Acetyl-CoA + Butyryl-CoA <-> CoA + 3-Oxohexanoyl-CoA  (cytosol)
   Genes: QQR12065_1
   KEGG R01177; MetaNetX MNXR95196

9. (3R)-3-Hydroxyacyl-CoA:NADP+ oxidoreductase, EC 1.1.1.36
   H+ + NADPH + 3-Oxohexanoyl-CoA <-> NADP + (R)-Hydroxyhexanoyl-CoA  (cytosol)
   Genes: QQR11102_1

10. (3R)-3-Hydroxyacyl-CoA:NADP+ oxidoreductase, EC 1.1.1.36
   NADP + (R)-3-Hydroxyacyl-CoA <-> H+ + NADPH + 3-Oxoacyl-CoA  (cytosol)
   Genes: QQR11102_1
   KEGG R01779; MetaNetX MNXR107165

11. (3R)-3-Hydroxyacyl-CoA:NADP+ oxidoreductase, EC 1.1.1.36
   H+ + NADPH + 3-Oxodecanoyl-CoA <-> NADP + (R)-Hydroxydecanoyl-CoA  (cytosol)
   Genes: QQR11102_1

12. (R)-Hydroxyacyl-CoA:NADP oxidoreductase, EC 1.1.1.36
   H+ + NADPH + 3-Oxododecanoyl-CoA <-> NADP + (R)-3-Hydroxydodecanoyl-CoA  (cytosol)
   Genes: QQR11102_1

13. (3R)-3-Hydroxyacyl-CoA:NADP+ oxidoreductase, EC 1.1.1.36
   H+ + NADPH + 3-Oxotetradecanoyl-CoA <-> NADP + (R)-3-hydroxytetradecanoyl-coa  (cytosol)
   Genes: QQR11102_1

14. (3R)-3-Hydroxyacyl-CoA:NADP+ oxidoreductase, EC 1.1.1.36
   H+ + NADPH + 3-Oxooctanoyl-CoA <-> NADP + (R)-Hydroxyoctanoyl-CoA  (cytosol)
   Genes: QQR11102_1

Genes: QQR12065_1, QQR11102_1, QQR12433_1